KBase model GCF_000017685.1: Terpenoid backbone biosynthesis
Organism: Leptospira biflexa serovar Patoc strain 'Patoc 1 (Paris)'
12 reactions and 8 genes.
The model file names no subsystems; reactions are grouped by the subsystem or pathway that their identifiers have in BiGG, VMH, KEGG or MetaCyc, so a group may be only a fragment of its pathway.

1. dimethyallyl diphosphate:NADP+ oxidoreductase (rxn04996_c0), EC 1.17.1.2
   NADPH + H+ + 1-Hydroxy-2-methyl-2-butenyl 4-diphosphate → H2O + NADP + DMAPP  (cytosol)
   Genes: LEPBI_RS07835

2. Dimethylallyl-diphosphate:isopentenyl-diphosphate (rxn01213_c0), EC 2.5.1.1
   Isopentenyldiphosphate + DMAPP → PPi + H+ + Geranyldiphosphate  (cytosol)
   Genes: LEPBI_RS00420 and LEPBI_RS03180

3. Geranyl-diphosphate:isopentenyl-diphosphate geranyltrans-transferase (rxn01466_c0), EC 2.5.1.10
   Isopentenyldiphosphate + Geranyldiphosphate → PPi + H+ + Farnesyldiphosphate  (cytosol)
   Genes: LEPBI_RS00420 and LEPBI_RS03180

4. trans,trans-Farnesyl-diphosphate:isopentenyl-diphosphate farnesyltranstransferase (rxn01486_c0), EC 2.5.1.29
   Isopentenyldiphosphate + Farnesyldiphosphate → PPi + H+ + Geranylgeranyl diphosphate  (cytosol)
   Genes: LEPBI_RS03180

5. Undecaprenyl diphosphate synthase (rxn09345_c0), EC 2.5.1.31
   8 Isopentenyldiphosphate + Farnesyldiphosphate ⇌ 8 PPi + 8 H+ + Bactoprenyl diphosphate  (cytosol)
   Genes: LEPBI_RS12855

6. 1-Deoxy-D-xylulose-5-phosphate isomeroreductase (rxn03958_c0), EC 1.1.1.267
   NADP + 2-C-methyl-D-erythritol4-phosphate ⇌ NADPH + H+ + 1-deoxy-D-xylulose5-phosphate  (cytosol)
   Genes: LEPBI_RS12845

7. 1-hydroxy-2-methyl-2-(E)-butenyl 4-diphosphate reductase (dmpp) (rxn08352_c0), EC 1.17.1.2
   NADH + H+ + 1-Hydroxy-2-methyl-2-butenyl 4-diphosphate → H2O + NAD + DMAPP  (cytosol)
   Genes: LEPBI_RS07835

8. isopentenyl-diphosphate:NAD+ oxidoreductase (rxn08756_c0), EC 1.17.1.2
   NADH + H+ + 1-Hydroxy-2-methyl-2-butenyl 4-diphosphate → H2O + NAD + Isopentenyldiphosphate  (cytosol)
   Genes: LEPBI_RS07835

9. CTP: 2-C-Methyl-D-erythritol 4-phosphate cytidylyltransferase (rxn03907_c0), EC 2.7.7.60
   CTP + 2-C-methyl-D-erythritol4-phosphate ⇌ PPi + 4--cytidine5-diphospho-2-C-methyl-D-erythritol  (cytosol)
   Genes: LEPBI_RS07040

10. ATP:4-(Cytidine 5'-diphospho)-2-C-methyl-D-erythritol 2-phosphotransferase (rxn03908_c0), EC 2.7.1.148
   ATP + 4--cytidine5-diphospho-2-C-methyl-D-erythritol ⇌ ADP + H+ + 2-phospho-4--cytidine5-diphospho-2-C-methyl-D-erythritol  (cytosol)
   Genes: LEPBI_RS01170

11. 2-Phospho-4-(cytidine 5'-diphospho)-2-C-methyl-D-erythritol CMP-lyase (cyclizing) (rxn03910_c0), EC 4.6.1.12
   2-phospho-4--cytidine5-diphospho-2-C-methyl-D-erythritol ⇌ CMP + 2-C-methyl-D-erythritol2-4-cyclodiphosphate  (cytosol)
   Genes: LEPBI_RS01575

12. isopentenyl-diphosphate:NAD(P)+ oxidoreductase (rxn04113_c0), EC 1.17.1.2
   NADPH + H+ + 1-Hydroxy-2-methyl-2-butenyl 4-diphosphate → H2O + NADP + Isopentenyldiphosphate  (cytosol)
   Genes: LEPBI_RS07835

Genes: LEPBI_RS07835, LEPBI_RS03180, LEPBI_RS12845, LEPBI_RS01575, LEPBI_RS01170, LEPBI_RS07040, LEPBI_RS00420, LEPBI_RS12855